AGORA2 Escherichia coli 4 0522: ROS detoxification
Organism: Escherichia coli 4 0522
3 reactions and 10 genes.

- 2 H+ + 2 superoxide -> Hydrogen peroxide + O2 in the cytosol. Superoxide Dismutase (EC 1.15.1.1), encoded by EC40522_RS02130 or (WP_000007283.1 or EC40522_RS12030) or (EC40522_RS0229905 or EC40522_RS11985) or WP_001297064.1 or WP_001296937.1.
- Hydrogen peroxide + Reduced thioredoxin -> 2 H2O + Oxidized thioredoxin in the cytosol. hydrogen peroxide reductase (thioredoxin) (EC 1.11.1.7), encoded by EC40522_RS01475.
- 2 Hydrogen peroxide -> 2 H2O + O2 in the cytosol. Hydrogen-Peroxide:Hydrogen-Peroxide Oxidoreductase Ec:1.11.1.6, encoded by (EC40522_RS02310 or EC40522_RS12580) or (EC40522_RS02310 or EC40522_RS12580).